Nucleotide interconversion in Lactobacillus plantarum JDM1
Subsystem of AGORA2 Lactobacillus plantarum JDM1, a genome-scale metabolic model of Lactobacillus plantarum JDM1, version 2.01. It holds 62 reactions and 31 genes.
Reactions are grouped by the subsystem they have in other AGORA2 strains.

1. 2,3-Cyclic UMP 3-nucleotidohydrolase, EC 3.1.4.16
   2,3-cyclic UMP(1-) + H2O → 3-UMP(2-) + H+  (cytoplasm)
   Genes: 644042.15.peg.2807

2. 2,3-Cyclic CMP 3-nucleotidohydrolase, EC 3.1.4.16
   2,3-Cyclic CMP + H2O → 3-cmp + H+  (cytoplasm)
   Genes: 644042.15.peg.2807

3. 2,3-Cyclic AMP 3-nucleotidohydrolase, EC 3.1.4.16
   2,3-Cyclic AMP + H2O → 3-AMP(2-) + H+  (cytoplasm)
   Genes: 644042.15.peg.2807

4. 2,3-Cyclic GMP 3-nucleotidohydrolase, EC 3.1.4.16
   2,3-Cyclic GMP + H2O → 3-GMP + H+  (cytoplasm)
   Genes: 644042.15.peg.2807

5. adenine deaminase, EC 3.5.4.2
   Adenine + H2O + H+ → Hypoxanthine + Ammonium  (cytoplasm)
   Genes: 644042.15.peg.2767

6. Adenylate Kinase, EC 2.7.4.3
   AMP + ATP ⇌ 2 ADP  (cytoplasm)
   Genes: 644042.3.869_17.peg

7. adenylate kinase (Inorganic triphosphate), EC 2.7.4.3
   AMP + triphosphate(5-) ⇌ ADP + Diphosphate  (cytoplasm)
   Genes: 644042.15.peg.888

8. Adentylate Kinase (GTP), EC 2.7.4.10, 2.7.4.4
   AMP + GTP ⇌ ADP + GDP  (cytoplasm)
   Genes: 644042.3.869_17.peg

9. ADPribose Diphosphatase, EC 3.6.1.13
   ADPribose + H2O → AMP + 2 H+ + alpha-D-Ribose 5-phosphate  (cytoplasm)
   Genes: 644042.15.peg.1874 or 644042.15.peg.2290

10. Adenylyl-Selenate Kinase, EC 2.7.1.25
   Adenylylselenate + ATP → 3-Phosphoadenylylselenate + ADP + H+  (cytoplasm)
   Genes: 644042.15.peg.1181

11. Adenylyl-Sulfate Kinase, EC 2.7.1.25
   5-adenylyl sulfate(2-) + ATP → ADP + H+ + Phosphoadenosine phosphosulfate  (cytoplasm)
   Genes: 644042.3.1156.peg

12. 3, 5-Bisphosphate Nucleotidase, EC 3.1.3.7, 3.1.3.97
   H2O + adenosine 3,5-bismonophosphate(4-) → AMP + phosphate  (cytoplasm)

13. ATPcytidine 5-Phosphotransferase, EC 2.7.1.213, 2.7.1.48
   ATP + Cytidine → ADP + CMP + H+  (cytoplasm)
   Genes: 644042.15.peg.1341

14. cytidine kinase (GTP), EC 2.7.1.213, 2.7.1.48
   Cytidine + GTP → CMP + GDP + H+  (cytoplasm)
   Genes: 644042.15.peg.1341

15. Cytidylate Kinase (CMP), EC 2.7.4.14, 2.7.4.25
   ATP + CMP ⇌ ADP + CDP  (cytoplasm)
   Genes: 644042.15.peg.1626

16. adenylate kinase (CTP)
   AMP + CTP ⇌ ADP + CDP  (cytoplasm)
   Genes: 644042.3.869_17.peg

17. Nucleoside-Diphosphate Kinase (ATP:CDP), EC 2.7.4.6
   ATP + CDP ⇌ ADP + CTP  (cytoplasm)
   Genes: 644042.15.peg.223

18. ribonucleoside-triphosphate reductase (CTP), EC 1.17.4.2
   CTP + Reduced thioredoxin → dCTP + H2O + Oxidized thioredoxin  (cytoplasm)
   Genes: 644042.15.peg.2428

19. adenylate kinase (dCTP)
   AMP + dCTP ⇌ ADP + dCDP  (cytoplasm)
   Genes: 644042.3.869_17.peg

20. Cytidylate Kinase (dCMP), EC 2.7.4.13, 2.7.4.14, 2.7.4.25
   ATP + dCMP ⇌ ADP + dCDP  (cytoplasm)
   Genes: 644042.15.peg.1626

21. Nucleoside-Diphosphate Kinase (ATP:dCDP), EC 2.7.4.6
   ATP + dCDP ⇌ ADP + dCTP  (cytoplasm)
   Genes: 644042.15.peg.223

22. Ribonucleoside-Diphosphate Reductase (CDP), EC 1.17.4.1
   CDP + Reduced thioredoxin → dCDP + H2O + Oxidized thioredoxin  (cytoplasm)
   Genes: 644042.15.peg.574 and 644042.15.peg.2213 and 644042.15.peg.573

23. Deoxyadenosine Kinase, EC 2.7.1.145, 2.7.1.74, 2.7.1.76
   ATP + 2-deoxyadenosine → ADP + dAMP(2-) + H+  (cytoplasm)
   Genes: (644042.15.peg.1147 or 644042.15.peg.855) and (644042.15.peg.1147 or 644042.15.peg.855)

24. ATP:AMP Phosphotransferase Ec:2.7.4.11
   ATP + dAMP(2-) ⇌ ADP + dADP  (cytoplasm)
   Genes: 644042.15.peg.888

25. adenylate kinase (dATP)
   AMP + dATP ⇌ ADP + dADP  (cytoplasm)
   Genes: 644042.3.869_17.peg

26. guanylate kinase (GMPdATP), EC 2.7.4.8
   dATP + GMP ⇌ dADP + GDP  (cytoplasm)
   Genes: 644042.15.peg.736 or 644042.15.peg.1386

27. Nucleoside-Diphosphate Kinase (ATP:dADP), EC 2.7.4.6
   ATP + dADP ⇌ ADP + dATP  (cytoplasm)
   Genes: 644042.15.peg.223

28. Deoxyuridine Kinase (ATP:Deoxyuridine), EC 2.7.1.145, 2.7.1.21
   ATP + Deoxyuridine → ADP + dUMP + H+  (cytoplasm)
   Genes: 644042.15.peg.2043

29. Thymidylate Synthase, EC 2.1.1.45
   dUMP + 5,10-Methylenetetrahydrofolate → 7,8-Dihydrofolate + dTMP  (cytoplasm)
   Genes: 644042.3.1578_20.peg

30. DTMP Kinase, EC 2.7.4.12, 2.7.4.13, 2.7.4.9
   ATP + dTMP → ADP + dTDP  (cytoplasm)
   Genes: 644042.15.peg.587

31. adenylate kinase (dTTP)
   AMP + dTTP ⇌ ADP + dTDP  (cytoplasm)
   Genes: 644042.3.869_17.peg

32. Nucleoside-Diphosphate Kinase (ATP:dTDP), EC 2.7.4.6
   ATP + dTDP ⇌ ADP + dTTP  (cytoplasm)
   Genes: 644042.15.peg.223

33. ATP:dUMP Phosphotransferase, EC 3.2.1.18
   ATP + dUMP ⇌ ADP + dUDP  (cytoplasm)
   Genes: 644042.15.peg.1759

34. adenylate kinase (dUTP)
   AMP + dUTP ⇌ ADP + dUDP  (cytoplasm)
   Genes: 644042.3.869_17.peg

35. Nucleoside-Diphosphate Kinase (ATP:dUDP), EC 2.7.4.6
   ATP + dUDP ⇌ ADP + dUTP  (cytoplasm)
   Genes: 644042.15.peg.223

36. Guanosine ribohydrolase, EC 3.2.2.1
   Guanosine + H2O → Guanine + D-ribose  (cytoplasm)
   Genes: 644042.15.peg.2146 or 644042.15.peg.326

37. Inosine hydrolase, EC 3.2.2.8
   H2O + Inosine → Hypoxanthine + D-ribose  (cytoplasm)
   Genes: 644042.15.peg.2146 or 644042.15.peg.326

38. Nucleoside-Diphosphate Kinase (ATP:GDP), EC 2.7.4.6
   ATP + GDP ⇌ ADP + GTP  (cytoplasm)
   Genes: 644042.15.peg.223

39. Nucleoside-Diphosphate Kinase (ATP:UDP), EC 2.7.4.6
   ATP + UDP ⇌ ADP + UTP  (cytoplasm)
   Genes: 644042.3.219_16.peg

40. CTP Synthase (NH3), EC 6.3.4.2
   ATP + Ammonium + UTP → ADP + CTP + 2 H+ + phosphate  (cytoplasm)
   Genes: 644042.15.peg.410

41. UTPcytidine 5-phosphotransferase, EC 2.7.1.48
   Cytidine + UTP → CMP + H+ + UDP  (cytoplasm)
   Genes: 644042.15.peg.1341

42. ribonucleoside-triphosphate reductase (UTP), EC 1.17.4.2
   Reduced thioredoxin + UTP → dUTP + H2O + Oxidized thioredoxin  (cytoplasm)
   Genes: 644042.15.peg.2428

43. Uridine triphosphate:AMP phosphotransferase, EC 2.7.4.10
   AMP + UTP ⇌ ADP + UDP  (cytoplasm)
   Genes: 644042.3.869_17.peg

44. Ribonucleoside-Diphosphate Reductase (ADP), EC 1.17.4.1
   ADP + Reduced thioredoxin → dADP + H2O + Oxidized thioredoxin  (cytoplasm)
   Genes: 644042.15.peg.574 and 644042.15.peg.2213 and 644042.15.peg.573

45. Ribonucleoside-Diphosphate Reductase (GDP), EC 1.17.4.1
   GDP + Reduced thioredoxin → dGDP + H2O + Oxidized thioredoxin  (cytoplasm)
   Genes: 644042.15.peg.574 and 644042.15.peg.2213 and 644042.15.peg.573

46. adenylate kinase (dGTP)
   AMP + dGTP ⇌ ADP + dGDP  (cytoplasm)
   Genes: 644042.3.869_17.peg

47. Deoxyguanylate Kinase (dGMP:ATP), EC 2.7.4.12, 2.7.4.13, 2.7.4.8
   ATP + dGMP ⇌ ADP + dGDP  (cytoplasm)
   Genes: 644042.15.peg.736 or 644042.15.peg.1386

48. Nucleoside-Diphosphate Kinase (ATP:dGDP), EC 2.7.4.6
   ATP + dGDP ⇌ ADP + dGTP  (cytoplasm)
   Genes: 644042.15.peg.223

49. Ribonucleoside-Diphosphate Reductase (UDP), EC 1.17.4.1
   Reduced thioredoxin + UDP → dUDP + H2O + Oxidized thioredoxin  (cytoplasm)
   Genes: 644042.15.peg.574 and 644042.15.peg.2213 and 644042.15.peg.573

50. ribonucleoside-triphosphate reductase (ATP), EC 1.17.4.2
   ATP + Reduced thioredoxin → dATP + H2O + Oxidized thioredoxin  (cytoplasm)
   Genes: 644042.15.peg.2428

51. ribonucleoside-triphosphate reductase (GTP), EC 1.17.4.2
   GTP + Reduced thioredoxin → dGTP + H2O + Oxidized thioredoxin  (cytoplasm)
   Genes: 644042.15.peg.2428

52. Thymidine Kinase (ATP:Thymidine), EC 2.7.1.145, 2.7.1.21
   ATP + Thymidine → ADP + dTMP + H+  (cytoplasm)
   Genes: 644042.15.peg.2043

53. UMP Kinase, EC 2.7.4.14, 2.7.4.22, 2.7.4.4
   ATP + UMP ⇌ ADP + UDP  (cytoplasm)
   Genes: 644042.15.peg.1759

54. Xanthosine hydrolase, EC 3.2.2.8
   H2O + xanthosine → D-ribose + Xanthine  (cytoplasm)
   Genes: 644042.15.peg.2146 or 644042.15.peg.326

55. ATP:Deoxyguanosine 5-Phosphotransferase, EC 2.7.1.113
   ATP + Deoxyguanosine → ADP + dGMP + H+  (cytoplasm)
   Genes: (644042.15.peg.1147 or 644042.15.peg.855) and (644042.15.peg.1147 or 644042.15.peg.855)

56. Adenylosuccinate Synthase, EC 6.3.4.4
   L-aspartate + GTP + IMP → N6-(1,2-Dicarboxyethyl)-AMP + GDP + 2 H+ + phosphate  (cytoplasm)
   Genes: 644042.3.2652.peg

57. ITPcytidine 5-phosphotransferase, EC 2.7.4.14
   Cytidine + ITP(3-) → CMP + H+ + IDP(3-)  (cytoplasm)
   Genes: 644042.15.peg.1626

58. Nucleoside-Diphosphate Kinase (ATP:IDP), EC 2.7.4.6
   ATP + IDP(3-) ⇌ ADP + ITP(3-)  (cytoplasm)
   Genes: 644042.15.peg.223

59. Guanylate Kinase (GMP:ATP), EC 2.7.4.8
   ATP + GMP ⇌ ADP + GDP  (cytoplasm)
   Genes: 644042.15.peg.736 or 644042.15.peg.1386

60. GMP Reductase, EC 1.7.1.7
   GMP + 2 H+ + NADPH → IMP + NADP+ + Ammonium  (cytoplasm)
   Genes: 644042.3.2653.peg

61. IMP Dehydrogenase, EC 1.1.1.205
   H2O + IMP + NAD+ → H+ + NADH + Xanthosine 5-phosphate  (cytoplasm)
   Genes: 644042.3.760_19.peg

62. GMP Synthase, EC 6.3.5.2
   ATP + L-glutamine + H2O + Xanthosine 5-phosphate → AMP + L-glutamate + GMP + 2 H+ + Diphosphate  (cytoplasm)
   Genes: 644042.3.2583_18.peg